filtered-Reactions.tbl (DriesClose/Validation-PaRMMoSaHN): L-lysine biosynthesis V
Organism: an organism or community that the file does not name
7 reactions and 5 genes.

- H+ + CoA + Homocitrate <=> H2O + 2-Oxoglutarate + Acetyl-CoA in the cytosol. acetyl-CoA:2-oxoglutarate C-acetyltransferase (thioester-hydrolysing, carboxymethyl forming) (EC 2.3.3.14, 4.1.3.21), no gene assigned.
- 2-Oxoglutarate + L-2-Aminoadipate <=> L-Glutamate + 2-Oxoadipate in the cytosol. L-2-Aminoadipate:2-oxoglutarate aminotransferase (EC 2.6.1.39), encoded by EABAIN_00200 or EABAIN_10010.
- NAD + Isocitrate => CO2 + NADH + 2-Oxoglutarate in the cytosol. Isocitrate:NAD+ oxidoreductase (decarboxylating) (EC 1.1.1.87, 1.1.1.286), encoded by EABAIN_03355 or EABAIN_06450.
- NAD + Homoisocitrate => CO2 + NADH + 2-Oxoadipate in the cytosol. (1R,2S)-1-hydroxybutane-1,2,4-tricarboxylate:NAD+ oxidoreductase (decarboxylating) (EC 1.1.1.87, 1.1.1.286), encoded by EABAIN_03355 or EABAIN_06450.
- Homoisocitrate <=> H2O + cis-Homoaconitate in the cytosol. Homoisocitrate hydro-lyase (EC 4.2.1.36), encoded by EABAIN_06455.
- NAD + D-threo-Isocitric acid => CO2 + NADH + 2-Oxoglutarate in the cytosol. Isocitrate:NAD+ oxidoreductase (decarboxylating) (EC 1.1.1.87, 1.1.1.286), encoded by EABAIN_03355 or EABAIN_06450.
- NAD + D-erythro-Isocitric acid => CO2 + NADH + 2-Oxoglutarate in the cytosol. Isocitrate:NAD+ oxidoreductase (decarboxylating) (EC 1.1.1.87, 1.1.1.286), encoded by EABAIN_03355 or EABAIN_06450.